A KEGG organism pathway
Organism: Siniperca chuatsi (mandarin fish) (Eukaryotes > Animals > Fishes > other Teleostei)
Projected from a reference pathway through KEGG orthologs, so not all of it need apply to this organism.

Reaction sequence 1:
1. Oxaloacetate + Acetyl-CoA => Citrate. Citrate + CoA <=> Acetyl-CoA + H2O + Oxaloacetate (R00351, EC 2.3.3.1). Catalysed by citrate synthase: cs (122883660).
2. Citrate => Isocitrate. Citrate <=> cis-Aconitate + H2O (R01325, EC 4.2.1.3). Catalysed by aconitate hydratase: aco2 (122867776), 122868891, aco1 (122870365). Then: Isocitrate <=> cis-Aconitate + H2O (R01900, EC 4.2.1.3). Catalysed by aconitate hydratase: aco2, 122868891, aco1. Alternatively: Citrate <=> Isocitrate (R01324, EC 4.2.1.3). Catalysed by aconitate hydratase: aco2, 122868891, aco1.
3. Isocitrate => 2-Oxoglutarate. Isocitrate + NADP+ <=> Oxalosuccinate + NADPH + H+ (R01899, EC 1.1.1.42). Catalysed by isocitrate dehydrogenase: idh2 (122874369), 122884306, idh1 (122885760). Then: Oxalosuccinate <=> 2-Oxoglutarate + CO2 (R00268, EC 1.1.1.42). Catalysed by isocitrate dehydrogenase: idh2, 122884306, idh1. Alternatively: Isocitrate + NADP+ <=> 2-Oxoglutarate + CO2 + NADPH + H+ (R00267, EC 1.1.1.42). Catalysed by isocitrate dehydrogenase: idh2, 122884306, idh1. Alternatively: Isocitrate + NAD+ <=> 2-Oxoglutarate + CO2 + NADH + H+ (R00709, EC 1.1.1.41). Catalysed by isocitrate dehydrogenase (NAD+): idh3b (122862098), idh3a (122874327), 122876321, 122882574, idh3g (122883038).

Further reactions:
* 3-Methyl-2-oxobutanoic acid <=> L-Valine. L-Valine + 2-Oxoglutarate <=> 3-Methyl-2-oxobutanoic acid + L-Glutamate (R01214, EC 2.6.1.42). Catalysed by branched-chain amino acid aminotransferase: bcat2 (122869181), bcat1 (122871251).
* (S)-3-Methyl-2-oxopentanoic acid <=> L-Isoleucine. L-Isoleucine + 2-Oxoglutarate <=> (S)-3-Methyl-2-oxopentanoic acid + L-Glutamate (R02199, EC 2.6.1.42). Catalysed by branched-chain amino acid aminotransferase: bcat2, bcat1.
* L-Glutamate => N-Acetyl-L-glutamate. Acetyl-CoA + L-Glutamate <=> CoA + N-Acetyl-L-glutamate (R00259, EC 2.3.1.1). Catalysed by N-acetylglutamate synthase: nags (122868416).
* N-Acetylornithine => L-Ornithine. N-Acetylornithine + H2O <=> Acetate + L-Ornithine (R00669, EC 3.5.1.14). Catalysed by aminoacylase: 122861439.
* 2-Oxoglutarate <=> L-Glutamate. L-Alanine + 2-Oxoglutarate <=> Pyruvate + L-Glutamate (R00258, EC 2.6.1.2). Catalysed by alanine transaminase: si:ch211-217a12.1 (122866905), 122877974, 122878071, gpt (122886549), 122887394.
* Links 2-Oxoglutarate + L-Phenylalanine and L-Glutamate + Phenylpyruvate. L-Phenylalanine + 2-Oxoglutarate <=> Phenylpyruvate + L-Glutamate (R00694, EC 2.6.1.1). Catalysed by aspartate aminotransferase, cytoplasmic: 122873532, got1l1 (122876180), got1 (122883978); aspartate aminotransferase, mitochondrial: 122876584.
* Links 2-Oxoglutarate + L-Tyrosine and L-Glutamate + 3-(4-Hydroxyphenyl)pyruvate. L-Tyrosine + 2-Oxoglutarate <=> 3-(4-Hydroxyphenyl)pyruvate + L-Glutamate (R00734, EC 2.6.1.1). Catalysed by aspartate aminotransferase, cytoplasmic: 122873532, got1l1, got1; aspartate aminotransferase, mitochondrial: 122876584.
* 2-Oxoglutarate => Succinyl-CoA. 2-Oxoglutarate + CoA + NAD+ <=> Succinyl-CoA + CO2 + NADH + H+ (R08549, EC 1.2.1.105). Catalysed by 2-oxoglutarate dehydrogenase E1 component: ogdhb (122865970), ogdha (122876761), ogdhl (122884204); dihydrolipoyl dehydrogenase: dldh (122874794); 2-oxoglutarate dehydrogenase E2 component (dihydrolipoamide succinyltransferase): dlst (122862415), 122863580.
* 2-Oxoadipate => Glutaryl-CoA. 2-Oxoadipate + CoA + NAD+ <=> Glutaryl-CoA + CO2 + NADH + H+ (R01933, EC 1.2.1.-). Catalysed by dihydrolipoyl dehydrogenase: dldh; 2-oxoglutarate dehydrogenase E2 component (dihydrolipoamide succinyltransferase): dlst, 122863580; 2-oxoadipate dehydrogenase E1 component: dhtkd1 (122874246).
* 2-Oxoadipate <=> L-2-Aminoadipate. L-2-Aminoadipate + 2-Oxoglutarate <=> 2-Oxoadipate + L-Glutamate (R01939, EC 2.6.1.39). Catalysed by kynurenine/2-aminoadipate aminotransferase: aadat (122870404).
* Pyruvate => Acetyl-CoA. Pyruvate + CoA + NAD+ <=> Acetyl-CoA + CO2 + NADH + H+ (R00209, EC 1.2.1.104). Catalysed by pyruvate dehydrogenase E1 component subunit alpha: pdha1b (122866394), pdha1a (122887918); pyruvate dehydrogenase E1 component subunit beta: pdhb (122882864); dihydrolipoyl dehydrogenase: dldh; pyruvate dehydrogenase E2 component (dihydrolipoyllysine-residue acetyltransferase): dlat (122887869).
* 3-Methyl-2-oxobutanoic acid => 2-Methylpropanoyl-CoA. 3-Methyl-2-oxobutanoic acid + CoA + NAD+ <=> 2-Methylpropanoyl-CoA + CO2 + NADH + H+ (R01210, EC 1.2.1.25). Catalysed by 2-oxoisovalerate dehydrogenase E1 component subunit alpha: bckdha (122879067); 2-oxoisovalerate dehydrogenase E1 component subunit beta: bckdhb (122881540); dihydrolipoyl dehydrogenase: dldh; 2-oxoisovalerate dehydrogenase E2 component (dihydrolipoyl transacylase): dbt (122877738).
* 2-Oxobutanoate <=> (S)-2-Aminobutanoate. (S)-2-Aminobutanoate + 2-Oxoglutarate <=> 2-Oxobutanoate + L-Glutamate (R10991, EC 2.6.1.42). Catalysed by branched-chain amino acid aminotransferase: bcat2, bcat1.
* 2-Oxobutanoate <=> (S)-2-Aminobutanoate. L-Alanine + 2-Oxobutanoate <=> Pyruvate + (S)-2-Aminobutanoate (R10992, EC 2.6.1.44). Catalysed by alanine-glyoxylate transaminase / (R)-3-amino-2-methylpropionate-pyruvate transaminase: 122865331, 122865333.
* (S)-3-Methyl-2-oxopentanoic acid => (S)-2-Methylbutanoyl-CoA. (S)-3-Methyl-2-oxopentanoic acid + CoA + NAD+ <=> (S)-2-Methylbutanoyl-CoA + CO2 + NADH + H+ (R03171, EC 1.2.1.25). Catalysed by 2-oxoisovalerate dehydrogenase E1 component subunit alpha: bckdha; 2-oxoisovalerate dehydrogenase E1 component subunit beta: bckdhb; dihydrolipoyl dehydrogenase: dldh; 2-oxoisovalerate dehydrogenase E2 component (dihydrolipoyl transacylase): dbt.
* Oxaloacetate <=> L-Aspartate. L-Aspartate + 2-Oxoglutarate <=> Oxaloacetate + L-Glutamate (R00355, EC 2.6.1.1). Catalysed by aspartate aminotransferase, cytoplasmic: 122873532, got1l1, got1; aspartate aminotransferase, mitochondrial: 122876584.
* 4-Methyl-2-oxopentanoate <=> L-Leucine. L-Leucine + 2-Oxoglutarate <=> 4-Methyl-2-oxopentanoate + L-Glutamate (R01090, EC 2.6.1.42). Catalysed by branched-chain amino acid aminotransferase: bcat2, bcat1.
* 4-Methyl-2-oxopentanoate => 3-Methylbutanoyl-CoA. 4-Methyl-2-oxopentanoate + CoA + NAD+ <=> 3-Methylbutanoyl-CoA + CO2 + NADH + H+ (R01651, EC 1.2.1.25). Catalysed by 2-oxoisovalerate dehydrogenase E1 component subunit alpha: bckdha; 2-oxoisovalerate dehydrogenase E1 component subunit beta: bckdhb; dihydrolipoyl dehydrogenase: dldh; 2-oxoisovalerate dehydrogenase E2 component (dihydrolipoyl transacylase): dbt.
* L-Alanine <=> Pyruvate. L-Alanine + Glyoxylate <=> Pyruvate + Glycine (R00369, EC 2.6.1.44). Catalysed by alanine-glyoxylate transaminase / (R)-3-amino-2-methylpropionate-pyruvate transaminase: 122865331, 122865333; alanine-glyoxylate transaminase / serine-glyoxylate transaminase / serine-pyruvate transaminase: agxta (122877548), agxtb (122886368).
* Links 2-Oxo-5-methylthiopentanoic acid and Homomethionine. 2-Oxo-5-methylthiopentanoic acid + L-Amino acid <=> Homomethionine + 2-Oxo acid (R08622, EC 2.6.1.-). Catalysed by branched-chain amino acid aminotransferase: bcat2, bcat1.
* Links 2-Oxo-6-methylthiohexanoic acid and Dihomomethionine. 2-Oxo-6-methylthiohexanoic acid + L-Amino acid <=> Dihomomethionine + 2-Oxo acid (R08626, EC 2.6.1.-). Catalysed by branched-chain amino acid aminotransferase: bcat2, bcat1.

The pathway described above: 2-Oxocarboxylic acid metabolism - Siniperca chuatsi (mandarin fish)
KEGG pathway schu01210
Class: Pathway map

Modules complete in this genome:
* Lysine degradation, lysine => saccharopine => acetoacetyl-CoA (M00032)
* Citrate cycle, first carbon oxidation, oxaloacetate => 2-oxoglutarate (M00010)
* Pyruvate oxidation, pyruvate => acetyl-CoA (M00307)
